One subsystem of AGORA2 Enterococcus faecalis ERV81, a genome-scale metabolic model of Enterococcus faecalis ERV81, version 2.01: 3 reactions and 7 genes.

- Biotin amide + H2O <=> Biotin + Ammonium in the cytosol. Biotin-amide amidohydrolase, encoded by HMPREF1341_RS13980 or HMPREF1341_RS11050.
- Holocarboxylase (biotin covalent bound to Lys residue of apoC) + ATP + Bicarbonate => ADP + Carboxybiotin-carboxyl-carrier protein + H+ + phosphate in the cytosol. biotin-carboxyl-carrier-protein:carbon-dioxide ligase (ADP-forming), encoded by (HMPREF1341_RS19185 and HMPREF1341_RS19195 and unknown gene and HMPREF1341_RS11270) or (WP_002382795.1 or WP_002379523.1).
- Biocytin + H2O => Biotin + L-lysine in the cytosol. Biotinidase (Biotin) (EC 3.5.1.12), encoded by HMPREF1341_RS11050 or HMPREF1341_RS13980. MetaNetX MNXR96331.

Genes: HMPREF1341_RS13980, HMPREF1341_RS11050, HMPREF1341_RS19185, HMPREF1341_RS19195, HMPREF1341_RS11270, WP_002382795.1, WP_002379523.1

Subsystem: Biotin metabolism